Alanine, aspartate and glutamate metabolism in Gardnerella vaginalis JCP8070
Subsystem of 1261065.4 (emmamglass/Gardnerella_Pangenome), a genome-scale metabolic model of Gardnerella vaginalis JCP8070. It holds 10 reactions and 13 genes.
The model file names no subsystems; reactions are grouped by the subsystem or pathway that their identifiers have in BiGG, VMH, KEGG or MetaCyc, so a group may be only a fragment of its pathway.
Gene identifiers with a prefix, such as gvg:HMPREF0421_20588, appear to be sequence matches in KEGG and can belong to other species.

- Citrulline + ATP + L-Aspartate -> PPi + AMP + 2 H+ + L-Argininosuccinate in the cytosol. ARGSS (EC 6.3.4.5), encoded by gvg:HMPREF0421_20588.
- L-Argininosuccinate <-> L-Arginine + Fumarate in the cytosol. 2-(Nomega-L-arginino)succinate arginine-lyase (fumarate-forming) (EC 4.3.2.1), encoded by gvg:HMPREF0421_20589.
- ATP + NH3 + L-Aspartate -> PPi + AMP + 2 H+ + L-Asparagine in the cytosol. L-Aspartate:ammonia ligase (AMP-forming) (EC 6.3.1.1, 6.3.5.4), no gene assigned.
- NADP + 2 L-Glutamate <-> NADPH + 2-Oxoglutarate + L-Glutamine + H+ in the cytosol. GOGAT (EC 1.4.1.13), encoded by tna:CTN_0818 or dps:DP0632.
- H2O + NADP + L-Glutamate <-> NH3 + NADPH + 2-Oxoglutarate + H+ in the cytosol. Glutamate Dehydrogenase 2 (EC 1.4.1.3, 1.4.1.4), encoded by tna:CTN_0818 or dps:DP0632.
- 2-Oxoglutarate + L-Alanine <-> Pyruvate + L-Glutamate in the cytosol. ALT (EC 2.6.1.2), encoded by gvg:HMPREF0421_20798 or gvh:HMPREF9231_0108.
- 2-Oxoglutarate + L-Aspartate <-> Oxaloacetate + L-Glutamate in the cytosol. 2-oxoglutarate-glutamate aminotransferase (EC 2.6.1.1), encoded by gvg:HMPREF0421_20325.
- ATP + NH3 + L-Glutamate -> ADP + Phosphate + L-Glutamine + H+ in the cytosol. Glutamate-Ammonia Ligase (EC 6.3.1.2), encoded by gva:HMPREF0424_1112 or gvg:HMPREF0421_20432.
- H2O + L-Glutamine -> NH3 + L-Glutamate in the cytosol. GLUN (EC 3.5.1.2, 3.5.1.38, 6.3.5.4), encoded by haxi:HAALTHF_04080n or gvg:HMPREF0421_20758 or gvg:HMPREF0421_20757.
- L-Glutamine + D-fructose-6-phosphate <-> L-Glutamate + D-Glucosamine phosphate in the cytosol. Glucosamine--Fructose-6-Phosphate Aminotransferase (Isomerizing) (EC 2.6.1.16), encoded by gvh:HMPREF9231_0647.

Genes: tna:CTN_0818, dps:DP0632, gvg:HMPREF0421_20589, haxi:HAALTHF_04080n, gvg:HMPREF0421_20758, gvg:HMPREF0421_20757, gvg:HMPREF0421_20798, gvh:HMPREF9231_0108, gvg:HMPREF0421_20325, gvg:HMPREF0421_20588, gva:HMPREF0424_1112, gvg:HMPREF0421_20432, gvh:HMPREF9231_0647